One subsystem of ecModel_batch (SysBioChalmers/EnzymeConstrained_humanModels), a genome-scale metabolic model of Homo sapiens: 490 reactions and 21 genes (part 1 of 3).

- 2 H+ + O2 + testosterone -> pmet_HMR_2029 in the cytosol. (arm), encoded by CYP1B1 or CYP2U1 or CYP2S1 or CYP3A7-CYP3A51P.
- 2.2694e-06 prot_Q16678 [extracellular] + pmet_HMR_2029 [cytosol] -> 19-hydroxytestosterone [cytosol] + H2O [cytosol]. (No1), encoded by CYP1B1.
- 19-hydroxytestosterone + 2 H+ + O2 -> pmet_HMR_2030 in the cytosol. (arm), encoded by CYP1B1 or CYP2U1 or CYP2S1 or CYP3A7-CYP3A51P.
- 2.2694e-06 prot_Q16678 [extracellular] + pmet_HMR_2030 [cytosol] -> 19-oxo-testosterone [cytosol] + 2 H2O [cytosol]. (No1), encoded by CYP1B1.
- 19-oxo-testosterone + 2 H+ + O2 -> pmet_HMR_2031 in the cytosol. (arm), encoded by CYP1B1 or CYP2U1 or CYP2S1 or CYP3A7-CYP3A51P.
- 2.2694e-06 prot_Q16678 [extracellular] + pmet_HMR_2031 [cytosol] -> estradiol-17beta [cytosol] + formate [cytosol] + H2O [cytosol]. (No1), encoded by CYP1B1.
- estradiol-17beta + H+ + NADPH + O2 -> pmet_HMR_2042 in the cytosol. (arm), encoded by CYP1B1 or CYP2U1 or CYP2S1.
- 2.1786e-05 prot_Q16678 [extracellular] + pmet_HMR_2042 [cytosol] -> 2-hydroxyestradiol-17beta [cytosol] + H2O [cytosol] + NADP+ [cytosol]. (No1), encoded by CYP1B1.
- 2-hydroxyestradiol-17beta + SAM -> pmet_HMR_2045 in the cytosol. (arm), encoded by COMT or LRRC51 or TOMT.
- 0.00028058 prot_P21964 [extracellular] + pmet_HMR_2045 [cytosol] -> 2-methoxyestradiol-17beta [cytosol] + H+ [cytosol] + SAH [cytosol]. (No1), encoded by COMT.
- 2-methoxyestradiol-17beta + H+ + SAH -> pmet_HMR_2045_REV in the cytosol. (reversible) (arm), encoded by COMT or LRRC51 or TOMT.
- 0.00028058 prot_P21964 [extracellular] + pmet_HMR_2045_REV [cytosol] -> 2-hydroxyestradiol-17beta [cytosol] + SAM [cytosol]. (reversible) (No1), encoded by COMT.
- 2-hydroxyestradiol-17beta + SAM -> pmet_HMR_2044_REV in the cytosol. (reversible) (arm), encoded by COMT or LRRC51 or TOMT.
- 0.00028058 prot_P21964 [extracellular] + pmet_HMR_2044_REV [cytosol] -> 2-hydroxy-3-methoxy-17beta-estradiol [cytosol] + H+ [cytosol] + SAH [cytosol]. (reversible) (No1), encoded by COMT.
- 2-hydroxy-3-methoxy-17beta-estradiol + H+ + SAH -> pmet_HMR_2044 in the cytosol. (arm), encoded by COMT or LRRC51 or TOMT.
- 0.00028058 prot_P21964 [extracellular] + pmet_HMR_2044 [cytosol] -> 2-hydroxyestradiol-17beta [cytosol] + SAM [cytosol]. (No1), encoded by COMT.
- 2-hydroxyestradiol-17beta [cytosol] + H2O2 [cytosol] + 2.9026e-07 prot_P30041 [extracellular] -> 17beta-estradiol-2,3-semiquinone [cytosol] + 2 H+ [cytosol] + H2O [cytosol]. (reversible) (No1), encoded by PRDX6.
- 17beta-estradiol-2,3-semiquinone [cytosol] + 2 H+ [cytosol] + H2O [cytosol] + 1.3275e-08 prot_P30041 [extracellular] -> 2-hydroxyestradiol-17beta [cytosol] + H2O2 [cytosol]. (No1), encoded by PRDX6.
- 0.00028058 prot_Q8WZ04 [extracellular] + pmet_HMR_2044 [cytosol] -> 2-hydroxyestradiol-17beta [cytosol] + SAM [cytosol]. (No2), encoded by LRRC51.
- 0.00028058 prot_Q8WZ04 [extracellular] + pmet_HMR_2044_REV [cytosol] -> 2-hydroxy-3-methoxy-17beta-estradiol [cytosol] + H+ [cytosol] + SAH [cytosol]. (reversible) (No2), encoded by LRRC51.
- 0.00028058 prot_Q8WZ04 [extracellular] + pmet_HMR_2045_REV [cytosol] -> 2-hydroxyestradiol-17beta [cytosol] + SAM [cytosol]. (reversible) (No2), encoded by LRRC51.
- 0.00028058 prot_Q8WZ04 [extracellular] + pmet_HMR_2045 [cytosol] -> 2-methoxyestradiol-17beta [cytosol] + H+ [cytosol] + SAH [cytosol]. (No2), encoded by LRRC51.
- 2.1786e-05 prot_Q7Z449 [extracellular] + pmet_HMR_2042 [cytosol] -> 2-hydroxyestradiol-17beta [cytosol] + H2O [cytosol] + NADP+ [cytosol]. (No2), encoded by CYP2U1.
- 2.1786e-05 prot_Q96SQ9 [extracellular] + pmet_HMR_2042 [cytosol] -> 2-hydroxyestradiol-17beta [cytosol] + H2O [cytosol] + NADP+ [cytosol]. (No3), encoded by CYP2S1.
- 2.2694e-06 prot_Q7Z449 [extracellular] + pmet_HMR_2031 [cytosol] -> estradiol-17beta [cytosol] + formate [cytosol] + H2O [cytosol]. (No2), encoded by CYP2U1.
- 2.2694e-06 prot_Q96SQ9 [extracellular] + pmet_HMR_2031 [cytosol] -> estradiol-17beta [cytosol] + formate [cytosol] + H2O [cytosol]. (No3), encoded by CYP2S1.
- 2.2694e-06 prot_Q7Z449 [extracellular] + pmet_HMR_2030 [cytosol] -> 19-oxo-testosterone [cytosol] + 2 H2O [cytosol]. (No2), encoded by CYP2U1.
- 2.2694e-06 prot_Q96SQ9 [extracellular] + pmet_HMR_2030 [cytosol] -> 19-oxo-testosterone [cytosol] + 2 H2O [cytosol]. (No3), encoded by CYP2S1.
- 2.2694e-06 prot_Q7Z449 [extracellular] + pmet_HMR_2029 [cytosol] -> 19-hydroxytestosterone [cytosol] + H2O [cytosol]. (No2), encoded by CYP2U1.
- 2.2694e-06 prot_Q96SQ9 [extracellular] + pmet_HMR_2029 [cytosol] -> 19-hydroxytestosterone [cytosol] + H2O [cytosol]. (No3), encoded by CYP2S1.
- 4-androstene-3,17-dione + 2 H+ + O2 -> pmet_HMR_2032 in the cytosol. (arm), encoded by CYP1B1 or CYP2U1 or CYP2S1 or CYP3A7-CYP3A51P.
- 2.2694e-06 prot_Q16678 [extracellular] + pmet_HMR_2032 [cytosol] -> 19-hydroxyandrostenedione [cytosol] + H2O [cytosol]. (No1), encoded by CYP1B1.
- 19-hydroxyandrostenedione + 2 H+ + O2 -> pmet_HMR_2033 in the cytosol. (arm), encoded by CYP1B1 or CYP2U1 or CYP2S1 or CYP3A7-CYP3A51P.
- 2.2694e-06 prot_Q16678 [extracellular] + pmet_HMR_2033 [cytosol] -> 19-oxoandrostenedione [cytosol] + 2 H2O [cytosol]. (No1), encoded by CYP1B1.
- 19-oxoandrostenedione + 2 H+ + O2 -> pmet_HMR_2034 in the cytosol. (arm), encoded by CYP1B1 or CYP2U1 or CYP2S1 or CYP3A7-CYP3A51P.
- 2.2694e-06 prot_Q16678 [extracellular] + pmet_HMR_2034 [cytosol] -> estrone [cytosol] + formate [cytosol] + H2O [cytosol]. (No1), encoded by CYP1B1.
- estrone + H+ + NADPH -> pmet_HMR_2036 in the cytosol. (arm), encoded by HSD17B7 or HSD17B12 or HSD17B11 or HSD17B8.
- 4.7893e-05 prot_P56937 [extracellular] + pmet_HMR_2036 [cytosol] -> estradiol-17beta [cytosol] + NADP+ [cytosol]. (No1), encoded by HSD17B7.
- 1.5518e-06 prot_Q53GQ0 [extracellular] + pmet_HMR_2036 [cytosol] -> estradiol-17beta [cytosol] + NADP+ [cytosol]. (No2), encoded by HSD17B12.
- 4.7893e-05 prot_Q8NBQ5 [extracellular] + pmet_HMR_2036 [cytosol] -> estradiol-17beta [cytosol] + NADP+ [cytosol]. (No3), encoded by HSD17B11.
- 1.5518e-06 prot_Q92506 [extracellular] + pmet_HMR_2036 [cytosol] -> estradiol-17beta [cytosol] + NADP+ [cytosol]. (No4), encoded by HSD17B8.
- estrone + H+ + NADPH + O2 -> pmet_HMR_2053 in the cytosol. (arm), encoded by CYP1B1 or CYP2U1 or CYP2S1.
- 2.1786e-05 prot_Q16678 [extracellular] + pmet_HMR_2053 [cytosol] -> 16alpha-hydroxyestrone [cytosol] + H2O [cytosol] + NADP+ [cytosol]. (No1), encoded by CYP1B1.
- 2.1786e-05 prot_Q7Z449 [extracellular] + pmet_HMR_2053 [cytosol] -> 16alpha-hydroxyestrone [cytosol] + H2O [cytosol] + NADP+ [cytosol]. (No2), encoded by CYP2U1.
- 2.1786e-05 prot_Q96SQ9 [extracellular] + pmet_HMR_2053 [cytosol] -> 16alpha-hydroxyestrone [cytosol] + H2O [cytosol] + NADP+ [cytosol]. (No3), encoded by CYP2S1.
- 2.2694e-06 prot_Q7Z449 [extracellular] + pmet_HMR_2034 [cytosol] -> estrone [cytosol] + formate [cytosol] + H2O [cytosol]. (No2), encoded by CYP2U1.
- 2.2694e-06 prot_Q96SQ9 [extracellular] + pmet_HMR_2034 [cytosol] -> estrone [cytosol] + formate [cytosol] + H2O [cytosol]. (No3), encoded by CYP2S1.
- 2.2694e-06 prot_Q7Z449 [extracellular] + pmet_HMR_2033 [cytosol] -> 19-oxoandrostenedione [cytosol] + 2 H2O [cytosol]. (No2), encoded by CYP2U1.
- 2.2694e-06 prot_Q96SQ9 [extracellular] + pmet_HMR_2033 [cytosol] -> 19-oxoandrostenedione [cytosol] + 2 H2O [cytosol]. (No3), encoded by CYP2S1.
- 2.2694e-06 prot_Q7Z449 [extracellular] + pmet_HMR_2032 [cytosol] -> 19-hydroxyandrostenedione [cytosol] + H2O [cytosol]. (No2), encoded by CYP2U1.
- 2.2694e-06 prot_Q96SQ9 [extracellular] + pmet_HMR_2032 [cytosol] -> 19-hydroxyandrostenedione [cytosol] + H2O [cytosol]. (No3), encoded by CYP2S1.
- estrone 3-sulfate + H2O -> pmet_HMR_2038 in the cytosol. (arm), encoded by ARSD or STS.
- pmet_HMR_2038 [cytosol] + 1.6534e-05 prot_P51689 [extracellular] -> estrone [cytosol] + H+ [cytosol] + sulfate [cytosol]. (No1), encoded by ARSD.
- 4.2867e-05 prot_P08842 [extracellular] + pmet_HMR_2038 [cytosol] -> estrone [cytosol] + H+ [cytosol] + sulfate [cytosol]. (No2), encoded by STS.
- estradiol-17beta + H+ + NADPH + O2 -> pmet_HMR_2043 in the endoplasmic reticulum. (arm), encoded by CYP1B1 or CYP2U1 or CYP2S1.
- 2.1786e-05 prot_Q16678 [extracellular] + pmet_HMR_2043 [endoplasmic reticulum] -> 2-hydroxyestradiol-17beta [endoplasmic reticulum] + H2O [endoplasmic reticulum] + NADP+ [endoplasmic reticulum]. (No1), encoded by CYP1B1.
- 2.1786e-05 prot_Q7Z449 [extracellular] + pmet_HMR_2043 [endoplasmic reticulum] -> 2-hydroxyestradiol-17beta [endoplasmic reticulum] + H2O [endoplasmic reticulum] + NADP+ [endoplasmic reticulum]. (No2), encoded by CYP2U1.
- 2.1786e-05 prot_Q96SQ9 [extracellular] + pmet_HMR_2043 [endoplasmic reticulum] -> 2-hydroxyestradiol-17beta [endoplasmic reticulum] + H2O [endoplasmic reticulum] + NADP+ [endoplasmic reticulum]. (No3), encoded by CYP2S1.
- estrone + H+ + NADPH + O2 -> pmet_HMR_2054 in the endoplasmic reticulum. (arm), encoded by CYP1B1 or CYP2U1 or CYP2S1.
- 2.1786e-05 prot_Q16678 [extracellular] + pmet_HMR_2054 [endoplasmic reticulum] -> 16alpha-hydroxyestrone [endoplasmic reticulum] + H2O [endoplasmic reticulum] + NADP+ [endoplasmic reticulum]. (No1), encoded by CYP1B1.
- 2.1786e-05 prot_Q7Z449 [extracellular] + pmet_HMR_2054 [endoplasmic reticulum] -> 16alpha-hydroxyestrone [endoplasmic reticulum] + H2O [endoplasmic reticulum] + NADP+ [endoplasmic reticulum]. (No2), encoded by CYP2U1.
- 2.1786e-05 prot_Q96SQ9 [extracellular] + pmet_HMR_2054 [endoplasmic reticulum] -> 16alpha-hydroxyestrone [endoplasmic reticulum] + H2O [endoplasmic reticulum] + NADP+ [endoplasmic reticulum]. (No3), encoded by CYP2S1.
- 4-hydroxy-17beta-estradiol + SAM -> pmet_HMR_2048 in the cytosol. (arm), encoded by COMT or LRRC51 or TOMT.
- 0.00028058 prot_P21964 [extracellular] + pmet_HMR_2048 [cytosol] -> 4-methoxy-17beta-estradiol [cytosol] + H+ [cytosol] + SAH [cytosol]. (No1), encoded by COMT.
- 4-methoxy-17beta-estradiol + H+ + SAH -> pmet_HMR_2048_REV in the cytosol. (reversible) (arm), encoded by COMT or LRRC51 or TOMT.
- 0.00028058 prot_P21964 [extracellular] + pmet_HMR_2048_REV [cytosol] -> 4-hydroxy-17beta-estradiol [cytosol] + SAM [cytosol]. (reversible) (No1), encoded by COMT.
- 4-hydroxy-17beta-estradiol [cytosol] + H2O2 [cytosol] + 2.9026e-07 prot_P30041 [extracellular] -> 17beta-estradiol-3,4-semiquinone [cytosol] + 2 H2O [cytosol]. (reversible) (No1), encoded by PRDX6.
- 17beta-estradiol-3,4-semiquinone [cytosol] + 2 H2O [cytosol] + 1.3275e-08 prot_P30041 [extracellular] -> 4-hydroxy-17beta-estradiol [cytosol] + H2O2 [cytosol]. (No1), encoded by PRDX6.
- 0.00028058 prot_Q8WZ04 [extracellular] + pmet_HMR_2048_REV [cytosol] -> 4-hydroxy-17beta-estradiol [cytosol] + SAM [cytosol]. (reversible) (No2), encoded by LRRC51.
- 0.00028058 prot_Q8WZ04 [extracellular] + pmet_HMR_2048 [cytosol] -> 4-methoxy-17beta-estradiol [cytosol] + H+ [cytosol] + SAH [cytosol]. (No2), encoded by LRRC51.
- 4-hydroxyestrone + SAM -> pmet_HMR_2052 in the cytosol. (arm), encoded by COMT or LRRC51 or TOMT.
- 0.00028058 prot_P21964 [extracellular] + pmet_HMR_2052 [cytosol] -> 4-methoxyestrone [cytosol] + H+ [cytosol] + SAH [cytosol]. (No1), encoded by COMT.
- 4-methoxyestrone + H+ + SAH -> pmet_HMR_2052_REV in the cytosol. (reversible) (arm), encoded by COMT or LRRC51 or TOMT.
- 0.00028058 prot_P21964 [extracellular] + pmet_HMR_2052_REV [cytosol] -> 4-hydroxyestrone [cytosol] + SAM [cytosol]. (reversible) (No1), encoded by COMT.
- 4-hydroxyestrone [cytosol] + H2O2 [cytosol] + 2.9026e-07 prot_P30041 [extracellular] -> estrone-3,4-semiquinone [cytosol] + 2 H+ [cytosol] + H2O [cytosol]. (No1), encoded by PRDX6.
- estrone-3,4-semiquinone [cytosol] + 2 H+ [cytosol] + H2O [cytosol] + 1.3275e-08 prot_P30041 [extracellular] -> 4-hydroxyestrone [cytosol] + H2O2 [cytosol]. (reversible) (No1), encoded by PRDX6.
- 0.00028058 prot_Q8WZ04 [extracellular] + pmet_HMR_2052_REV [cytosol] -> 4-hydroxyestrone [cytosol] + SAM [cytosol]. (reversible) (No2), encoded by LRRC51.
- 0.00028058 prot_Q8WZ04 [extracellular] + pmet_HMR_2052 [cytosol] -> 4-methoxyestrone [cytosol] + H+ [cytosol] + SAH [cytosol]. (No2), encoded by LRRC51.
- 2-hydroxyestrone + SAM -> pmet_HMR_2058 in the cytosol. (arm), encoded by COMT or LRRC51 or TOMT.
- 0.00028058 prot_P21964 [extracellular] + pmet_HMR_2058 [cytosol] -> 2-methoxyestrone [cytosol] + H+ [cytosol] + SAH [cytosol]. (No1), encoded by COMT.
- 2-methoxyestrone + H+ + SAH -> pmet_HMR_2058_REV in the cytosol. (reversible) (arm), encoded by COMT or LRRC51 or TOMT.
- 0.00028058 prot_P21964 [extracellular] + pmet_HMR_2058_REV [cytosol] -> 2-hydroxyestrone [cytosol] + SAM [cytosol]. (reversible) (No1), encoded by COMT.
- 2-hydroxyestrone [cytosol] + H2O2 [cytosol] + 2.9026e-07 prot_P30041 [extracellular] -> estrone-2,3-semiquinone [cytosol] + 2 H+ [cytosol] + H2O [cytosol]. (No1), encoded by PRDX6.
- estrone-2,3-semiquinone [cytosol] + 2 H+ [cytosol] + H2O [cytosol] + 1.3275e-08 prot_P30041 [extracellular] -> 2-hydroxyestrone [cytosol] + H2O2 [cytosol]. (reversible) (No1), encoded by PRDX6.
- 2-hydroxyestrone + SAM -> pmet_HMR_2060_REV in the cytosol. (reversible) (arm), encoded by COMT or LRRC51 or TOMT.
- 0.00028058 prot_P21964 [extracellular] + pmet_HMR_2060_REV [cytosol] -> 2-hydroxy-3-methoxyestrone [cytosol] + H+ [cytosol] + SAH [cytosol]. (reversible) (No1), encoded by COMT.
- 2-hydroxy-3-methoxyestrone + H+ + SAH -> pmet_HMR_2060 in the cytosol. (arm), encoded by COMT or LRRC51 or TOMT.
- 0.00028058 prot_P21964 [extracellular] + pmet_HMR_2060 [cytosol] -> 2-hydroxyestrone [cytosol] + SAM [cytosol]. (No1), encoded by COMT.
- 0.00028058 prot_Q8WZ04 [extracellular] + pmet_HMR_2060 [cytosol] -> 2-hydroxyestrone [cytosol] + SAM [cytosol]. (No2), encoded by LRRC51.
- 0.00028058 prot_Q8WZ04 [extracellular] + pmet_HMR_2060_REV [cytosol] -> 2-hydroxy-3-methoxyestrone [cytosol] + H+ [cytosol] + SAH [cytosol]. (reversible) (No2), encoded by LRRC51.
- 0.00028058 prot_Q8WZ04 [extracellular] + pmet_HMR_2058_REV [cytosol] -> 2-hydroxyestrone [cytosol] + SAM [cytosol]. (reversible) (No2), encoded by LRRC51.
- 0.00028058 prot_Q8WZ04 [extracellular] + pmet_HMR_2058 [cytosol] -> 2-methoxyestrone [cytosol] + H+ [cytosol] + SAH [cytosol]. (No2), encoded by LRRC51.
- 2-hydroxyestrone + SAM -> pmet_HMR_2059 in the endoplasmic reticulum. (arm), encoded by COMT or LRRC51 or TOMT.
- 0.00028058 prot_P21964 [extracellular] + pmet_HMR_2059 [endoplasmic reticulum] -> 2-methoxyestrone [endoplasmic reticulum] + H+ [endoplasmic reticulum] + SAH [endoplasmic reticulum]. (No1), encoded by COMT.
- 2-methoxyestrone + H+ + SAH -> pmet_HMR_2059_REV in the endoplasmic reticulum. (reversible) (arm), encoded by COMT or LRRC51 or TOMT.
- 0.00028058 prot_P21964 [extracellular] + pmet_HMR_2059_REV [endoplasmic reticulum] -> 2-hydroxyestrone [endoplasmic reticulum] + SAM [endoplasmic reticulum]. (reversible) (No1), encoded by COMT.
- 2-hydroxyestrone [endoplasmic reticulum] + H2O2 [endoplasmic reticulum] + 2.9026e-07 prot_P30041 [extracellular] -> estrone-2,3-semiquinone [endoplasmic reticulum] + 2 H+ [endoplasmic reticulum] + H2O [endoplasmic reticulum]. (No1), encoded by PRDX6.
- estrone-2,3-semiquinone [endoplasmic reticulum] + 2 H+ [endoplasmic reticulum] + H2O [endoplasmic reticulum] + 1.3275e-08 prot_P30041 [extracellular] -> 2-hydroxyestrone [endoplasmic reticulum] + H2O2 [endoplasmic reticulum]. (reversible) (No1), encoded by PRDX6.
- 0.00028058 prot_Q8WZ04 [extracellular] + pmet_HMR_2059_REV [endoplasmic reticulum] -> 2-hydroxyestrone [endoplasmic reticulum] + SAM [endoplasmic reticulum]. (reversible) (No2), encoded by LRRC51.
- 0.00028058 prot_Q8WZ04 [extracellular] + pmet_HMR_2059 [endoplasmic reticulum] -> 2-methoxyestrone [endoplasmic reticulum] + H+ [endoplasmic reticulum] + SAH [endoplasmic reticulum]. (No2), encoded by LRRC51.
- 2-hydroxyestrone-1-S-glutathione -> pmet_HMR_2068 in the cytosol. (arm), encoded by GSTP1 or GSTZ1 or GSTM3 or MGST3 or GSTO1 or GSTM4 or GSTK1.
- 2.8935e-08 prot_P09211 [extracellular] + pmet_HMR_2068 [cytosol] -> estrone-2,3-quinone [cytosol] + GSH [cytosol]. (No1), encoded by GSTP1.
- estrone-2,3-quinone + GSH -> pmet_HMR_2068_REV in the cytosol. (reversible) (arm), encoded by GSTP1 or GSTZ1 or GSTM3 or MGST3 or GSTO1 or GSTM4 or GSTK1.
- 2.0276e-07 prot_P09211 [extracellular] + pmet_HMR_2068_REV [cytosol] -> 2-hydroxyestrone-1-S-glutathione [cytosol]. (reversible) (No1), encoded by GSTP1.
- 2.0276e-07 prot_O43708 [extracellular] + pmet_HMR_2068_REV [cytosol] -> 2-hydroxyestrone-1-S-glutathione [cytosol]. (reversible) (No2), encoded by GSTZ1.
- 2.0276e-07 prot_P21266 [extracellular] + pmet_HMR_2068_REV [cytosol] -> 2-hydroxyestrone-1-S-glutathione [cytosol]. (reversible) (No3), encoded by GSTM3.
- 2.0276e-07 prot_O14880 [extracellular] + pmet_HMR_2068_REV [cytosol] -> 2-hydroxyestrone-1-S-glutathione [cytosol]. (reversible) (No4), encoded by MGST3.
- 2.0276e-07 prot_P78417 [extracellular] + pmet_HMR_2068_REV [cytosol] -> 2-hydroxyestrone-1-S-glutathione [cytosol]. (reversible) (No5), encoded by GSTO1.
- 2.0276e-07 prot_Q03013 [extracellular] + pmet_HMR_2068_REV [cytosol] -> 2-hydroxyestrone-1-S-glutathione [cytosol]. (reversible) (No6), encoded by GSTM4.
- 2.0276e-07 prot_Q9Y2Q3 [extracellular] + pmet_HMR_2068_REV [cytosol] -> 2-hydroxyestrone-1-S-glutathione [cytosol]. (reversible) (No7), encoded by GSTK1.
- estrone-2,3-quinone + GSH -> pmet_HMR_2072_REV in the cytosol. (reversible) (arm), encoded by GSTP1 or GSTZ1 or GSTM3 or MGST3 or GSTO1 or GSTM4 or GSTK1.
- 2.0276e-07 prot_P09211 [extracellular] + pmet_HMR_2072_REV [cytosol] -> 2-hydroxyestrone-4-S-glutathione [cytosol]. (reversible) (No1), encoded by GSTP1.
- 2-hydroxyestrone-4-S-glutathione -> pmet_HMR_2072 in the cytosol. (arm), encoded by GSTP1 or GSTZ1 or GSTM3 or MGST3 or GSTO1 or GSTM4 or GSTK1.
- 2.8935e-08 prot_P09211 [extracellular] + pmet_HMR_2072 [cytosol] -> estrone-2,3-quinone [cytosol] + GSH [cytosol]. (No1), encoded by GSTP1.
- 17beta-estradiol-3,4-quinone + GSH -> pmet_HMR_2095 in the cytosol. (arm), encoded by GSTP1 or GSTZ1 or GSTM3 or MGST3 or GSTO1 or GSTM4 or GSTK1.
- 2.0276e-07 prot_P09211 [extracellular] + pmet_HMR_2095 [cytosol] -> 4-hydroxy-17beta-estradiol-2-S-glutathione [cytosol]. (No1), encoded by GSTP1.
- 4-hydroxy-17beta-estradiol-2-S-glutathione -> pmet_HMR_2095_REV in the cytosol. (reversible) (arm), encoded by GSTP1 or GSTZ1 or GSTM3 or MGST3 or GSTO1 or GSTM4 or GSTK1.
- 2.8935e-08 prot_P09211 [extracellular] + pmet_HMR_2095_REV [cytosol] -> 17beta-estradiol-3,4-quinone [cytosol] + GSH [cytosol]. (reversible) (No1), encoded by GSTP1.
- 17beta-estradiol-2,3-quinone + GSH -> pmet_HMR_2106 in the cytosol. (arm), encoded by GSTP1 or GSTZ1 or GSTM3 or MGST3 or GSTO1 or GSTM4 or GSTK1.
- 2.0276e-07 prot_P09211 [extracellular] + pmet_HMR_2106 [cytosol] -> 2-hydroxy-17beta-estradiol-4-S-glutathione [cytosol]. (No1), encoded by GSTP1.
- 2-hydroxy-17beta-estradiol-4-S-glutathione -> pmet_HMR_2106_REV in the cytosol. (reversible) (arm), encoded by GSTP1 or GSTZ1 or GSTM3 or MGST3 or GSTO1 or GSTM4 or GSTK1.
- 2.8935e-08 prot_P09211 [extracellular] + pmet_HMR_2106_REV [cytosol] -> 17beta-estradiol-2,3-quinone [cytosol] + GSH [cytosol]. (reversible) (No1), encoded by GSTP1.
- 17beta-estradiol-2,3-quinone + GSH -> pmet_HMR_2110 in the cytosol. (arm), encoded by GSTP1 or GSTZ1 or GSTM3 or MGST3 or GSTO1 or GSTM4 or GSTK1.
- 2.0276e-07 prot_P09211 [extracellular] + pmet_HMR_2110 [cytosol] -> 2-hydroxy-17beta-estradiol-1-S-glutathione [cytosol]. (No1), encoded by GSTP1.
- 2-hydroxy-17beta-estradiol-1-S-glutathione -> pmet_HMR_2110_REV in the cytosol. (reversible) (arm), encoded by GSTP1 or GSTZ1 or GSTM3 or MGST3 or GSTO1 or GSTM4 or GSTK1.
- 2.8935e-08 prot_P09211 [extracellular] + pmet_HMR_2110_REV [cytosol] -> 17beta-estradiol-2,3-quinone [cytosol] + GSH [cytosol]. (reversible) (No1), encoded by GSTP1.
- estrone-3,4-quinone + GSH -> pmet_HMR_2083_REV in the cytosol. (reversible) (arm), encoded by GSTP1 or GSTZ1 or GSTM3 or MGST3 or GSTO1 or GSTM4 or GSTK1.
- 2.0276e-07 prot_P09211 [extracellular] + pmet_HMR_2083_REV [cytosol] -> 4-hydroxyestrone-2-S-glutathione [cytosol]. (reversible) (No1), encoded by GSTP1.
- 4-hydroxyestrone-2-S-glutathione -> pmet_HMR_2083 in the cytosol. (arm), encoded by GSTP1 or GSTZ1 or GSTM3 or MGST3 or GSTO1 or GSTM4 or GSTK1.
- 2.8935e-08 prot_P09211 [extracellular] + pmet_HMR_2083 [cytosol] -> estrone-3,4-quinone [cytosol] + GSH [cytosol]. (No1), encoded by GSTP1.
- 2.8935e-08 prot_O43708 [extracellular] + pmet_HMR_2083 [cytosol] -> estrone-3,4-quinone [cytosol] + GSH [cytosol]. (No2), encoded by GSTZ1.
- 2.8935e-08 prot_P21266 [extracellular] + pmet_HMR_2083 [cytosol] -> estrone-3,4-quinone [cytosol] + GSH [cytosol]. (No3), encoded by GSTM3.
- 2.8935e-08 prot_O14880 [extracellular] + pmet_HMR_2083 [cytosol] -> estrone-3,4-quinone [cytosol] + GSH [cytosol]. (No4), encoded by MGST3.
- 2.8935e-08 prot_P78417 [extracellular] + pmet_HMR_2083 [cytosol] -> estrone-3,4-quinone [cytosol] + GSH [cytosol]. (No5), encoded by GSTO1.
- 2.8935e-08 prot_Q03013 [extracellular] + pmet_HMR_2083 [cytosol] -> estrone-3,4-quinone [cytosol] + GSH [cytosol]. (No6), encoded by GSTM4.
- 2.8935e-08 prot_Q9Y2Q3 [extracellular] + pmet_HMR_2083 [cytosol] -> estrone-3,4-quinone [cytosol] + GSH [cytosol]. (No7), encoded by GSTK1.
- 2.0276e-07 prot_O43708 [extracellular] + pmet_HMR_2083_REV [cytosol] -> 4-hydroxyestrone-2-S-glutathione [cytosol]. (reversible) (No2), encoded by GSTZ1.
- 2.0276e-07 prot_P21266 [extracellular] + pmet_HMR_2083_REV [cytosol] -> 4-hydroxyestrone-2-S-glutathione [cytosol]. (reversible) (No3), encoded by GSTM3.
- 2.0276e-07 prot_O14880 [extracellular] + pmet_HMR_2083_REV [cytosol] -> 4-hydroxyestrone-2-S-glutathione [cytosol]. (reversible) (No4), encoded by MGST3.
- 2.0276e-07 prot_P78417 [extracellular] + pmet_HMR_2083_REV [cytosol] -> 4-hydroxyestrone-2-S-glutathione [cytosol]. (reversible) (No5), encoded by GSTO1.
- 2.0276e-07 prot_Q03013 [extracellular] + pmet_HMR_2083_REV [cytosol] -> 4-hydroxyestrone-2-S-glutathione [cytosol]. (reversible) (No6), encoded by GSTM4.
- 2.0276e-07 prot_Q9Y2Q3 [extracellular] + pmet_HMR_2083_REV [cytosol] -> 4-hydroxyestrone-2-S-glutathione [cytosol]. (reversible) (No7), encoded by GSTK1.
- 2.8935e-08 prot_O43708 [extracellular] + pmet_HMR_2110_REV [cytosol] -> 17beta-estradiol-2,3-quinone [cytosol] + GSH [cytosol]. (reversible) (No2), encoded by GSTZ1.
- 2.8935e-08 prot_P21266 [extracellular] + pmet_HMR_2110_REV [cytosol] -> 17beta-estradiol-2,3-quinone [cytosol] + GSH [cytosol]. (reversible) (No3), encoded by GSTM3.
- 2.8935e-08 prot_O14880 [extracellular] + pmet_HMR_2110_REV [cytosol] -> 17beta-estradiol-2,3-quinone [cytosol] + GSH [cytosol]. (reversible) (No4), encoded by MGST3.
- 2.8935e-08 prot_P78417 [extracellular] + pmet_HMR_2110_REV [cytosol] -> 17beta-estradiol-2,3-quinone [cytosol] + GSH [cytosol]. (reversible) (No5), encoded by GSTO1.
- 2.8935e-08 prot_Q03013 [extracellular] + pmet_HMR_2110_REV [cytosol] -> 17beta-estradiol-2,3-quinone [cytosol] + GSH [cytosol]. (reversible) (No6), encoded by GSTM4.
- 2.8935e-08 prot_Q9Y2Q3 [extracellular] + pmet_HMR_2110_REV [cytosol] -> 17beta-estradiol-2,3-quinone [cytosol] + GSH [cytosol]. (reversible) (No7), encoded by GSTK1.
- 2.0276e-07 prot_O43708 [extracellular] + pmet_HMR_2110 [cytosol] -> 2-hydroxy-17beta-estradiol-1-S-glutathione [cytosol]. (No2), encoded by GSTZ1.
- 2.0276e-07 prot_P21266 [extracellular] + pmet_HMR_2110 [cytosol] -> 2-hydroxy-17beta-estradiol-1-S-glutathione [cytosol]. (No3), encoded by GSTM3.
- 2.0276e-07 prot_O14880 [extracellular] + pmet_HMR_2110 [cytosol] -> 2-hydroxy-17beta-estradiol-1-S-glutathione [cytosol]. (No4), encoded by MGST3.
- 2.0276e-07 prot_P78417 [extracellular] + pmet_HMR_2110 [cytosol] -> 2-hydroxy-17beta-estradiol-1-S-glutathione [cytosol]. (No5), encoded by GSTO1.
- 2.0276e-07 prot_Q03013 [extracellular] + pmet_HMR_2110 [cytosol] -> 2-hydroxy-17beta-estradiol-1-S-glutathione [cytosol]. (No6), encoded by GSTM4.
- 2.0276e-07 prot_Q9Y2Q3 [extracellular] + pmet_HMR_2110 [cytosol] -> 2-hydroxy-17beta-estradiol-1-S-glutathione [cytosol]. (No7), encoded by GSTK1.
- 2.8935e-08 prot_O43708 [extracellular] + pmet_HMR_2106_REV [cytosol] -> 17beta-estradiol-2,3-quinone [cytosol] + GSH [cytosol]. (reversible) (No2), encoded by GSTZ1.
- 2.8935e-08 prot_P21266 [extracellular] + pmet_HMR_2106_REV [cytosol] -> 17beta-estradiol-2,3-quinone [cytosol] + GSH [cytosol]. (reversible) (No3), encoded by GSTM3.
- 2.8935e-08 prot_O14880 [extracellular] + pmet_HMR_2106_REV [cytosol] -> 17beta-estradiol-2,3-quinone [cytosol] + GSH [cytosol]. (reversible) (No4), encoded by MGST3.
- 2.8935e-08 prot_P78417 [extracellular] + pmet_HMR_2106_REV [cytosol] -> 17beta-estradiol-2,3-quinone [cytosol] + GSH [cytosol]. (reversible) (No5), encoded by GSTO1.
- 2.8935e-08 prot_Q03013 [extracellular] + pmet_HMR_2106_REV [cytosol] -> 17beta-estradiol-2,3-quinone [cytosol] + GSH [cytosol]. (reversible) (No6), encoded by GSTM4.
- 2.8935e-08 prot_Q9Y2Q3 [extracellular] + pmet_HMR_2106_REV [cytosol] -> 17beta-estradiol-2,3-quinone [cytosol] + GSH [cytosol]. (reversible) (No7), encoded by GSTK1.
- 2.0276e-07 prot_O43708 [extracellular] + pmet_HMR_2106 [cytosol] -> 2-hydroxy-17beta-estradiol-4-S-glutathione [cytosol]. (No2), encoded by GSTZ1.
- 2.0276e-07 prot_P21266 [extracellular] + pmet_HMR_2106 [cytosol] -> 2-hydroxy-17beta-estradiol-4-S-glutathione [cytosol]. (No3), encoded by GSTM3.
- 2.0276e-07 prot_O14880 [extracellular] + pmet_HMR_2106 [cytosol] -> 2-hydroxy-17beta-estradiol-4-S-glutathione [cytosol]. (No4), encoded by MGST3.
- 2.0276e-07 prot_P78417 [extracellular] + pmet_HMR_2106 [cytosol] -> 2-hydroxy-17beta-estradiol-4-S-glutathione [cytosol]. (No5), encoded by GSTO1.
- 2.0276e-07 prot_Q03013 [extracellular] + pmet_HMR_2106 [cytosol] -> 2-hydroxy-17beta-estradiol-4-S-glutathione [cytosol]. (No6), encoded by GSTM4.
- 2.0276e-07 prot_Q9Y2Q3 [extracellular] + pmet_HMR_2106 [cytosol] -> 2-hydroxy-17beta-estradiol-4-S-glutathione [cytosol]. (No7), encoded by GSTK1.
- 2.8935e-08 prot_O43708 [extracellular] + pmet_HMR_2095_REV [cytosol] -> 17beta-estradiol-3,4-quinone [cytosol] + GSH [cytosol]. (reversible) (No2), encoded by GSTZ1.
- 2.8935e-08 prot_P21266 [extracellular] + pmet_HMR_2095_REV [cytosol] -> 17beta-estradiol-3,4-quinone [cytosol] + GSH [cytosol]. (reversible) (No3), encoded by GSTM3.
- 2.8935e-08 prot_O14880 [extracellular] + pmet_HMR_2095_REV [cytosol] -> 17beta-estradiol-3,4-quinone [cytosol] + GSH [cytosol]. (reversible) (No4), encoded by MGST3.
- 2.8935e-08 prot_P78417 [extracellular] + pmet_HMR_2095_REV [cytosol] -> 17beta-estradiol-3,4-quinone [cytosol] + GSH [cytosol]. (reversible) (No5), encoded by GSTO1.
- 2.8935e-08 prot_Q03013 [extracellular] + pmet_HMR_2095_REV [cytosol] -> 17beta-estradiol-3,4-quinone [cytosol] + GSH [cytosol]. (reversible) (No6), encoded by GSTM4.
- 2.8935e-08 prot_Q9Y2Q3 [extracellular] + pmet_HMR_2095_REV [cytosol] -> 17beta-estradiol-3,4-quinone [cytosol] + GSH [cytosol]. (reversible) (No7), encoded by GSTK1.
- 2.0276e-07 prot_O43708 [extracellular] + pmet_HMR_2095 [cytosol] -> 4-hydroxy-17beta-estradiol-2-S-glutathione [cytosol]. (No2), encoded by GSTZ1.

Subsystem: Estrogen metabolism